One subsystem of Lactobacillus delbrueckii subsp. lactis strain CNRZ327 (Tjmoutinho/Lactobacillus), a genome-scale metabolic model of Lactobacillus delbrueckii subsp. lactis: 10 reactions and 6 genes.
The model file names no subsystems; reactions are grouped by the subsystem or pathway that their identifiers have in BiGG, VMH, KEGG or MetaCyc, so a group may be only a fragment of its pathway.

reaction | equation | compartment | EC | gene rule | PMID
5,10-methylenetetrahydrofolate:NADP+ oxidoreductase | NADP + 5-10-Methylenetetrahydrofolate <=> NADPH + 5-10-Methenyltetrahydrofolate | cytosol | 1.5.1.5 | 29397_._12_._peg_._1503 and 29397_._12_._peg_._1503 | -
5,10-Methenyltetrahydrofolate 5-hydrolase(decyclizing) | H2O + 5-10-Methenyltetrahydrofolate <=> H+ + 10-Formyltetrahydrofolate | cytosol | 3.5.4.9 | 29397_._12_._peg_._1129 or (29397_._12_._peg_._1503 and 29397_._12_._peg_._1503) | -
Formate:tetrahydrofolate ligase (ADP-forming) | ATP + Formate + Tetrahydrofolate <=> ADP + Phosphate + 10-Formyltetrahydrofolate | cytosol | 6.3.4.3 | 29397_._12_._peg_._1129 | -
rxn03005 | 2 H+ + Tetrahydrofolate + N-Formyl-GAR <=> H2O + 5-10-Methenyltetrahydrofolate + GAR | cytosol | 2.1.2.2 | 29397_._12_._peg_._1516 | -
S-Aminomethyldihydrolipoylprotein:(6S)-tetrahydrofolate aminomethyltransferase (ammonia-forming) | H2O + 5-10-Methenyltetrahydrofolate <=> H+ + 5-Formyltetrahydrofolate | cytosol | 2.1.2.10 | 29397_._12_._peg_._1516 | -
5-Formyltetrahydrofolate:L-glutamate N-formiminotransferase | L-Glutamate + 5-Formyltetrahydrofolate <=> H+ + Tetrahydrofolate + N-Formyl-L-glutamate | cytosol | 2.1.2.5 | 29397_._12_._peg_._1490 | -
5,6,7,8-Tetrahydrofolate:NADP+ oxidoreductase | NADP + Tetrahydrofolate <=> NADPH + H+ + Dihydrofolate | cytosol | 1.5.1.3 | 29397_._12_._peg_._913 | -
Dihydrofolate:NADP+ oxidoreductase | NADP + Dihydrofolate <=> NADPH + H+ + Folate | cytosol | 1.5.1.3 | 29397_._12_._peg_._913 | -
5-Formyltetrahydrofolate cyclo-ligase (ADP-forming) | ATP + 5-Formyltetrahydrofolate => ADP + Phosphate + 5-10-Methenyltetrahydrofolate | cytosol | 6.3.3.2 | 29397_._12_._peg_._78 | -
5-methyltetrahydrofolate:NADP+ oxidoreductase | NADPH + H+ + 5-10-Methylenetetrahydrofolate => NADP + 5-Methyltetrahydrofolate | cytosol | 1.5.1.20 | - | -

Subsystem: One carbon pool by folate